1950378.0 (lanl/friendlyNets), a genome-scale metabolic model of Bacteroidales bacterium UBA1176: subsystems with one or two reactions
The model file names no subsystems; reactions are grouped by the subsystem or pathway that their identifiers have in BiGG, VMH, KEGG or MetaCyc, so a group may be only a fragment of its pathway.

- H2O + Isochorismate => Pyruvate + 2,3-Dihydroxy-2,3-dihydrobenzoate in the cytosol. Isochorismate pyruvate-hydrolase (EC 3.3.2.1), encoded by MDA3822541.1 or MDA3821622.1.
Subsystem: Biosynthesis of siderophore group nonribosomal peptides

- Glycerol-3-phosphate + Ubiquinone-8 => Glycerone-phosphate + Ubiquinol-8 in the cytosol. sn-glycerol 3-phosphate:ubiquinone-8 oxidoreductase (EC 1.1.5.3, 1.1.99.5), encoded by MDA3821219.1.
- Glycerol-3-phosphate + 2-Demethylmenaquinone 8 => Glycerone-phosphate + 2-Demethylmenaquinol 8 in the cytosol. anaerobic glycerol-3-phosphate dehydrogenase (EC 1.1.5.3, 1.1.99.5), encoded by MDA3821219.1.
Subsystem: glycerol-3-phosphate to cytochrome bo oxidase electron transfer

- D-Arabinose5-phosphate <=> D-Ribulose5-phosphate in the cytosol. D-arabinose-5-phosphate aldose-ketose-isomerase (EC 5.3.1.13), encoded by MDA3822542.1 or MDA3822059.1 or MDA3822387.1.
Subsystem: superpathway of (Kdo)2-lipid A biosynthesis

- D-Arabinose <=> D-Ribulose in the cytosol. D-arabinose aldose-ketose-isomerase (EC 5.3.1.3), encoded by MDA3822173.1.
Subsystem: D-arabinose degradation II

- ATP + Acetate <=> Acetylphosphate + ADP in the cytosol. ATP:acetate phosphotransferase (EC 2.7.2.1, 2.7.2.15), encoded by MDA3821058.1.
- Phosphate + Acetyl-CoA <=> CoA + Acetylphosphate in the cytosol. acetyl-CoA:phosphate acetyltransferase (EC 2.3.1.8), encoded by MDA3822096.1 or MDA3821059.1.
Subsystem: Taurine and hypotaurine metabolism

- 2-Deoxy-D-gluconate + NAD <=> 3-Dehydro-2-deoxy-D-gluconate + NADH + H+ in the cytosol. 2-deoxy-D-gluconate 3-dehydrogenase (EC 1.1.1.125), encoded by MDA3824285.1.
- 2-Deoxy-D-glucose 6-phosphate + H2O => 2-Deoxy-D-glucose + Phosphate + H+ in the cytosol. 2-Deoxy-D-glucose 6-phosphate phosphohydrolase (EC 3.1.3.68), encoded by MDA3823917.1.
Subsystem: 2-deoxy-D-glucose 6-phosphate degradation

- L-3-Cyanoalanine + L-Glutamate <=> gamma-Glutamyl-beta-cyanoalanine + H2O in the cytosol. (5-Glutamyl)-peptide:amino-acid 5-glutamyltransferase (EC 2.3.2.2), encoded by MDA3821278.1.
Subsystem: Cyanoamino acid metabolism

- L-Aspartate4-semialdehyde + Pyruvate => Dihydrodipicolinate + 2 H2O + H+ in the cytosol. L-Aspartate-4-semialdehyde hydro-lyase (adding pyruvate and cyclizing) (EC 4.2.1.52), encoded by MDA3823982.1.
Subsystem: L-lysine biosynthesis I

- Glycerol [cytosol] <=> Glycerol [extracellular space]. glycerol transport in/out via diffusion reversible, encoded by MDA3821916.1.
Subsystem: glycerol degradation I

- GLCN + NADP <=> 5-Dehydrogluconate + NADPH + H+ in the cytosol. D-Gluconate:NADP+ 5-oxidoreductase (EC 1.1.1.69), encoded by MDA3823771.1.
Subsystem: L-idonate degradation

- O2 + H2O2 => 2 O2- + 2 H+ in the cytosol. Superoxide:superoxide oxidoreductase (EC 1.15.1.1), encoded by MDA3823920.1.
Subsystem: superoxide radicals degradation

- Choline sulfate + H2O => Choline + Sulfate + H+ in the cytosol. Choline sulfate sulfohydrolase (EC 3.1.6.6), encoded by MDA3823886.1 or MDA3821777.1 or MDA3824120.1.
Subsystem: choline-O-sulfate degradation

- kdo2-lipid a + 3 H+ + ADP-L-glycero-D-manno-heptose => ADP + heptosyl-kdo2-lipidA in the cytosol. heptosyltransferase I (LPS core synthesis) (EC 2.4.-.-), no gene assigned.
- ADP-L-glycero-D-manno-heptose + heptosyl-kdo2-lipidA <=> heptosyl-heptosyl-kdo2-lipidA + ADP in the cytosol. heptosyltransferase II (LPS core synthesis) (EC 2.-.-.-), encoded by MDA3822397.1.
Subsystem: Lipid A-core biosynthesis (E. coli K-12)

- ADP [cytosol] + Phosphate [cytosol] + 4 H+ [extracellular space] <=> H2O [cytosol] + ATP [cytosol] + 3 H+ [cytosol]. F(1)-ATPase (EC 3.6.3.14, 7.1.2.2), encoded by MDA3821775.1 or MDA3821774.1 or MDA3821773.1 or (MDA3821502.1 and (MDA3821872.1 or MDA3822400.1 or MDA3824092.1) and (MDA3821871.1 or MDA3824093.1 or MDA3821500.1) and (MDA3821873.1 or MDA3822399.1) and MDA3821501.1).
Subsystem: ATP biosynthesis

- H+ + Fumarate + Acetoacetate <=> Fumarylacetoacetate + H2O in the cytosol. 4-fumarylacetoacetate fumarylhydrolase (EC 3.7.1.2), encoded by MDA3821479.1.
Subsystem: Tyrosine metabolism

- L-Alanine <=> D-Alanine in the cytosol. alanine racemase (EC 5.1.1.1), encoded by MDA3822916.1 or MDA3823062.1 or MDA3821612.1.
- ATP + 2 D-Alanine => ADP + Phosphate + H+ + Ala-Ala in the cytosol. D-AlanineD-Alanine ligase (ADP-forming) (EC 6.3.2.4), encoded by MDA3823264.1.
Subsystem: D-Alanine metabolism

- D-Lactate + Ubiquinone-8 => Pyruvate + Ubiquinol-8 in the cytosol. D-lactate dehydrogenase (EC 1.1.-.-, 1.1.2.4, 1.1.5.-), encoded by MDA3821130.1.
Subsystem: superpathway of methylglyoxal degradation

- NADH + H+ + Ubiquinone-8 => NAD + Ubiquinol-8 in the cytosol. dihydronicotinamide adenine dinucleotide-coenzyme Q reductase (EC 1.6.5.2, 1.6.5.3, 1.6.5.9), encoded by MDA3823234.1.
- Succinate + Ubiquinone-8 <=> Fumarate + Ubiquinol-8 in the cytosol. fumarate reductase complex (i.e. FRD, involved in anaerobic respiration, repressed in aerobic respiration) (EC 1.3.5.1, 1.3.99.1), encoded by MDA3822666.1 or MDA3822667.1 or MDA3822668.1.
Subsystem: aerobic respiration I (cytochrome c)

- psicoselysine <=> fructoselysine in the cytosol. fructoselysine 3-epimerase (EC 5.1.3.41), encoded by MDA3823071.1.
Subsystem: fructoselysine and psicoselysine degradation

- Succinyl-CoA + Acetoacetate <=> Succinate + Acetoacetyl-CoA in the cytosol. succinyl-CoA:acetoacetate CoA-transferase (EC 2.8.3.5), encoded by MDA3821766.1 and MDA3821767.1.
- Acetyl-CoA + Acetoacetate => HMG-CoA in the cytosol. (S)-3-hydroxy-3-methylglutaryl-CoA acetoacetate-lyase (acetyl-CoA-forming) (EC 4.1.3.4), no gene assigned.
Subsystem: Synthesis and degradation of ketone bodies

- Selenide + H2O + ATP => Selenophosphate + Phosphate + AMP + 2 H+ in the cytosol. ATP:selenide, water phosphotransferase (EC 2.7.9.3), encoded by MDA3824139.1.
Subsystem: Selenocompound metabolism

- H2O + Pyruvate + Ubiquinone-8 => CO2 + Acetate + Ubiquinol-8 in the cytosol. pyruvic (cytochrome b1) dehydrogenase (EC 1.2.2.2, 1.2.5.1), encoded by MDA3823910.1.
Subsystem: pyruvate to cytochrome bo oxidase electron transfer

- ATP + CoA + ocdca => PPi + AMP + H+ + strcoa in the cytosol. acyl-coenzyme A ligase (EC 6.2.1.3), encoded by MDA3822228.1 or MDA3822925.1 or MDA3821412.1.
- ATP + CoA + Myristic acid => PPi + AMP + H+ + Myristoyl-CoA in the cytosol. acyl-coenzyme A ligase (EC 6.2.1.3), encoded by MDA3822228.1 or MDA3822925.1 or MDA3821412.1.
Subsystem: long-chain fatty acid activation

- 2-Oxepanone + H2O <=> 6-Hydroxyhexanoate + H+ in the cytosol. epsilon-Caprolactone lactonohydrolase (EC 3.1.1.-, 3.1.1.17), encoded by MDA3822321.1.
Subsystem: Caprolactam degradation

- UDP-glucose + D-glucose-6-phosphate <=> UDP + Trehalose 6-phosphate in the cytosol. UDPglucose:D-glucose-6-phosphate 1-alpha-D-glucosyltransferase (EC 2.4.1.15), encoded by MDA3824172.1.
Subsystem: trehalose biosynthesis I

- D-Glutamate + UDP-N-acetylmuramoyl-L-alanine + ATP => ADP + Phosphate + H+ + UDP-N-acetylmuramoyl-L-alanyl-D-glutamate in the cytosol. UDP-N-acetylmuramoyl-L-alanine:D-glutamate ligase(ADP-forming) (EC 6.3.2.9), encoded by MDA3823563.1.
Subsystem: D-Glutamine and D-glutamate metabolism

- beta-Alanine + NADH + 2 H+ <=> 3-Aminopropanal + H2O + NAD in the cytosol. 3-aminopropanal:NAD+ oxidoreductase (EC 1.2.1.-, 1.2.1.19, 1.2.1.3), encoded by MDA3824290.1.
Subsystem: beta-Alanine metabolism

- 4-Nitrophenyl phosphate + H2O => PNP + Phosphate in the cytosol. 4-Nitrophenyl phosphate phosphohydrolase (EC 3.1.3.1, 3.1.3.2, 3.1.3.41), encoded by MDA3821247.1 or MDA3823014.1.
Subsystem: Aminobenzoate degradation

- S-Dihydroorotate + Ubiquinone-8 => Orotate + Ubiquinol-8 in the cytosol. (S)-dihydroorotate:quinone oxidoreductase (EC 1.3.3.1, 1.3.5.2), encoded by MDA3823057.1.
Subsystem: superpathway of histidine, purine, and pyrimidine biosynthesis

- L-alanine-D-glutamate <=> L-alanine-L-glutamate in the cytosol. L-alanyl-gamma-glutamate epimerase (EC 5.1.1.-, 5.1.1.20), encoded by MDA3824279.1.
Subsystem: muropeptide degradation

- ATP + Sedoheptulose7-phosphate => ADP + H+ + Sedoheptulose 1,7-bisphosphate in the cytosol. ATP:Sedoheptulose 7-phosphate 1-phosphotransferase (EC 2.7.1.11), encoded by MDA3823722.1 or MDA3821417.1 or MDA3822058.1.
Subsystem: sedoheptulose bisphosphate bypass

- dTDP-4-amino-4,6-dideoxy-D-galactose + 2-Oxoglutarate <=> L-Glutamate + dTDP-4-oxo-6-deoxy-D-glucose in the cytosol. dTDP-4-amino-4,6-dideoxy-D-galactose:2-oxoglutarate aminotransferase (EC 2.6.1.-, 2.6.1.33, 2.6.1.59), encoded by MDA3823486.1.
Subsystem: enterobacterial common antigen biosynthesis

- (CH3)3N + MttC-Proteins + H+ <=> (CH3)2NH + Methylated-MttC-Proteins in the cytosol. trimethylamine-corrinoid protein Co-methyltransferase (EC 2.1.1.250), encoded by MDA3823141.1.
Subsystem: methanogenesis from trimethylamine

- (2R,5Z)-4-methyl-5-[2-(phosphonatooxy)ethylidene]-2,5-dihydro-1,3-thiazole-2-carboxylate + 2 H+ + 4-Amino-2-methyl-5-diphosphomethylpyrimidine => CO2 + PPi + Thiamine phosphate in the cytosol. thiamin phosphate synthase (EC 2.5.1.3), encoded by MDA3823989.1 or MDA3823991.1.
Subsystem: thiamine diphosphate biosynthesis I (E. coli)

- C-terminal Gly-Gly residue + 2 H2O + H+ + (2R,5Z)-4-methyl-5-[2-(phosphonatooxy)ethylidene]-2,5-dihydro-1,3-thiazole-2-carboxylate => 1-deoxy-D-xylulose5-phosphate + Iminoglycine + C-terminal Gly-NH-CH(2)-C(O)SH residue in the cytosol. thiazole synthase (EC 2.8.1.10), encoded by MDA3823988.1.
Subsystem: thiazole biosynthesis II (aerobic bacteria)

- NAD + CoA + Pyruvate => NADH + CO2 + Acetyl-CoA in the cytosol. pyruvate:NAD+ 2-oxidoreductase (CoA-acetylating) (EC 1.2.1.-, 1.2.1.M10, 1.2.4.1), encoded by MDA3822126.1.
Subsystem: pyruvate fermentation to acetate and lactate I

- Oxidized-flavodoxins + H2O + 1-Hydroxy-2-methyl-2-butenyl 4-diphosphate <=> Reduced-flavodoxins + 2 H+ + 2-C-methyl-D-erythritol2-4-cyclodiphosphate in the cytosol. rxn43581_c0 (EC 1.17.7.3), encoded by MDA3822895.1.
Subsystem: methylerythritol phosphate pathway I

- UDP-2-acetamido-2,6-dideoxy-beta-L-talose <=> UDP-2-acetamido-2,6-dideoxy-L-galactose(2-) in the cytosol. UDP-2-acetamido-2,6-dideoxy-beta-L-talose 2-epimerase (EC 5.1.3.28), encoded by MDA3824088.1.
Subsystem: UDP-N-acetyl-beta-L-fucosamine biosynthesis

- Gcv-H + Octanoyl-ACP <=> N(6)-octanoyl-L-lysine residue + H+ + ACP in the cytosol. octanoyl:GcvH transferase (EC 2.3.1.181), encoded by MDA3823060.1.
Subsystem: lipoate biosynthesis and incorporation III (Bacillus)

- Phosphate + Maltotetraose => Glucose-1-phosphate + Amylotriose in the cytosol. maltodextrin phosphorylase (EC 2.4.1.1), encoded by MDA3824313.1 or MDA3822625.1 or MDA3823230.1.
Subsystem: glycogen degradation I

- Carbamate + 2 H+ => CO2 + NH3 in the cytosol. carbamate hydro-lyase (EC 3.5.1.110, 4.2.1.104), no gene assigned.
Subsystem: Nitrogen metabolism

- 2-Amino-3-carboxymuconate semialdehyde => H2O + Quinolinate in the cytosol. rxn02989, no gene assigned.
Subsystem: Tryptophan metabolism

- H2O2 + 2-Oxo-6-aminocaproate => 5-Aminopentanoate + H2O + CO2 in the cytosol. RXN-8243, no gene assigned.
Subsystem: L-lysine degradation VII

- Isopentenyldiphosphate + Farnesyldiphosphate => trans,trans,cis-Geranylgeranyl diphosphate + PPi + H+ in the cytosol. Farnesyl diphosphate:Isopentenyl diphosphate farnesyl cistransferase (EC 2.5.1.-), no gene assigned.
Subsystem: rubber biosynthesis

- 8-Amino-7-oxononanoate + S-Adenosyl-L-methionine => 7-8-Diaminononanoate + S-Adenosyl-4-methylthio-2-oxobutanoate in the cytosol. S-Adenosyl-L-methionine:8-amino-7-oxononanoate aminotransferase (EC 2.6.1.62), no gene assigned.
- ATP + CO2 + 7-8-Diaminononanoate => ADP + Phosphate + 3 H+ + Dethiobiotin in the cytosol. 7,8-Diaminononanoate:carbon-dioxide cyclo-ligase (EC 6.3.3.3), no gene assigned.
Subsystem: Biotin metabolism

- L-Glutamine + ribose-5-phosphate + Glyceraldehyde3-phosphate => 3 H2O + Phosphate + Pyridoxal phosphate + L-Glutamate + H+ in the cytosol. pyridoxal 5'-phosphate synthase (glutamine hydrolyzing) (EC 4.3.3.6), no gene assigned.
Subsystem: pyridoxal 5'-phosphate biosynthesis II

- H2O + N-Formimino-L-glutamate => N-formyl-L-glutamate + NH3 in the cytosol. N-formimidoyl-L-glutamate iminohydrolase (EC 3.5.3.13), no gene assigned.
- H2O + N-formyl-L-glutamate => L-Glutamate + Formate in the cytosol. beta-citryl-L-glutamate hydrolase (EC 3.5.1.68), no gene assigned.
Subsystem: L-histidine degradation II

- Pyruvate + L-Histidine => L-Alanine in the cytosol. rxn45106_c0 (EC 2.6.1.58), no gene assigned.
Subsystem: L-histidine degradation V

- Phosphate + Oxaloacetate => Phosphoenolpyruvate + H2CO3 in the cytosol. phosphate:oxaloacetate carboxy-lyase (phosphorylating) (EC 4.1.1.31), no gene assigned.
Subsystem: mixed acid fermentation

- Dehydroalanine => 2-iminiopropanoate in the cytosol. rxn41492_c0, no gene assigned.
- H2O + 2-iminiopropanoate => NH3 + Pyruvate in the cytosol. rxn44493_c0, no gene assigned.
Subsystem: L-methionine biosynthesis I

- L-Cysteine => H+ + H2S + Dehydroalanine in the cytosol. rxn47875_c0, no gene assigned.
Subsystem: L-cysteine degradation II